LC (Chrats-Melkonian/mi_cheese): Energy Metabolism
Organism: an organism or community that the file does not name
4 reactions and 1 gene.
The model file names no subsystems; reactions are grouped by the subsystem or pathway that their identifiers have in BiGG, VMH, KEGG or MetaCyc, so a group may be only a fragment of its pathway.

1. Quinon:iron(III) oxidoreductase (FERIRDe)
   2 Fe3+ [extracellular space] + Ubiquinol [cytosol] => 2 Fe2+ [extracellular space] + 2 H+ [extracellular space] + Ubiquinone [cytosol]

2. Flavodoxin : nadp reductase (FLNDPR2r)
   2 Flavodoxin reduced + H+ + NADH + 2 NADP+ <=> 2 Flavodoxin semi oxidized + NAD+ + 2 NADPH  (cytosol)

3. Rubredoxin oxidoreductase (RDXR)
   NADH + 2 Rubredoxin oxidized => H+ + NAD+ + 2 Rubredoxin reduced  (cytosol)
   Genes: CHCC5614_ID_27_57

4. Rubredoxin oxygen reductase (ROO)
   4 H+ + O2 + 4 Rubredoxin reduced => 2 H2O + 4 Rubredoxin oxidized  (cytosol)